Enterobacter-Hormaechei (paromita98/RECONSTRUCTION-OF-GENOME-SCALE-METABOLIC-MODEL): TYR-DEG-4HPAC
Organism: Enterobacter hormaechei
19 reactions and 10 genes.

1. Tryptamine:oxygen oxidoreductase(deaminating)(flavin-containing), EC 1.4.3.21, 1.4.3.4, 1.4.3.9
   H2O + O2 + Tryptamine => H2O2 + NH3 + Indoleacetaldehyde  (cytosol)
   Genes: NZ_CP035385_1_2216473_2214236

2. Tyramine:oxygen oxidoreductase(deaminating)(flavin-containing), EC 1.4.3.21, 1.4.3.4, 1.4.3.9
   H2O + O2 + Tyramine => H2O2 + NH3 + 4-Hydroxyphenylacetaldehyde  (cytosol)
   Genes: NZ_CP035385_1_2216473_2214236

3. 4-Hydroxyphenylacetaldehyde:NAD+ oxidoreductase, EC 1.2.1.53
   H2O + NAD + 4-Hydroxyphenylacetaldehyde <=> 2 H+ + NADH + 4-Hydroxyphenylacetate  (cytosol)
   Genes: NZ_CP035385_1_1187031_1185580 or NZ_CP035385_1_2208877_2210373 or NZ_CP035385_1_2261572_2263008 or NZ_CP035385_1_2338195_2339535 or NZ_CP035385_1_2487353_2485905 or NZ_CP035385_1_3870163_3868730 or NZ_CP035385_1_4301126_4299681 or NZ_CP035385_1_571701_573122 or NZ_CP035385_1_590638_589175

4. Aminoacetone:oxygen oxidoreductase(deaminating)(flavin-containing), EC 1.4.3.21, 1.4.3.4, 1.4.3.9
   H2O + O2 + Aminoacetone => H2O2 + NH3 + 2-Oxopropanal  (cytosol)
   Genes: NZ_CP035385_1_2216473_2214236

5. 4-[(1R)-2-Amino-1-hydroxyethyl]-1,2-benzenediol:oxygen oxidoreductase(deaminating)(flavin-containing), EC 1.4.3.21, 1.4.3.4, 1.4.3.9
   H2O + O2 + Arterenol => H2O2 + NH3 + 3,4-Dihydroxymandelaldehyde  (cytosol)
   Genes: NZ_CP035385_1_2216473_2214236

6. Phenethylamine:oxygen oxidoreductase (deaminating), EC 1.4.3.21, 1.4.3.4, 1.4.3.9
   H2O + O2 + Phenethylamine => H2O2 + NH3 + alpha-Tolualdehyde  (cytosol)
   Genes: NZ_CP035385_1_2216473_2214236

7. 5-Hydroxytryptamine:oxygen oxidoreductase(deaminating)(flavin-containing), EC 1.4.3.21, 1.4.3.4, 1.4.3.9
   H2O + O2 + Serotonin => H2O2 + NH3 + 5-Hydroxyindoleacetaldehyde  (cytosol)
   Genes: NZ_CP035385_1_2216473_2214236

8. 4-[(1R)-1-Hydroxy-2-(methylamino)ethyl]-1,2-benzenediol:oxygen oxidoreductase(deaminating)(flavin-containing), EC 1.4.3.21, 1.4.3.4, 1.4.3.9
   H2O + O2 + L-Adrenaline => H2O2 + 3,4-Dihydroxymandelaldehyde + Methanamine  (cytosol)
   Genes: NZ_CP035385_1_2216473_2214236

9. N-Acetylputrescine:oxygen oxidoreductase(deaminating)(flavin-containing), EC 1.4.3.21, 1.4.3.4, 1.4.3.9
   H2O + O2 + N-Acetylputrescine => H2O2 + NH3 + N4-Acetylaminobutanal  (cytosol)
   Genes: NZ_CP035385_1_2216473_2214236

10. 4-(2-Aminoethyl)-1,2-benzenediol:oxygen oxidoreductase(deaminating)(flavin-containing), EC 1.4.3.21, 1.4.3.4, 1.4.3.9
   H2O + O2 + Dopamine => H2O2 + NH3 + Protocatechuatealdehyde  (cytosol)
   Genes: NZ_CP035385_1_2216473_2214236

11. N-Methylhistamine:oxygen oxidoreductase (deaminating) (copper-containing), EC 1.4.3.21, 1.4.3.4, 1.4.3.9
   H2O + O2 + 3-Methylhistamine => H2O2 + NH3 + Methylimidazoleacetaldehyde  (cytosol)
   Genes: NZ_CP035385_1_2216473_2214236

12. 3-Methoxytyramine:oxygen oxidoreductase (deaminating) (copper-containing), EC 1.4.3.21, 1.4.3.4, 1.4.3.9
   H2O + O2 + 3-Methoxytyramine => H2O2 + NH3 + 3-Methoxy-4-hydroxyphenylacetaldehyde  (cytosol)
   Genes: NZ_CP035385_1_2216473_2214236

13. L-Normetanephrine:oxygen oxidoreductase (deaminating) (copper-containing), EC 1.4.3.21, 1.4.3.4, 1.4.3.9
   H2O + O2 + L-Normetanephrine => H2O2 + NH3 + 3-Methoxy-4-hydroxyphenylglycolaldehyde  (cytosol)
   Genes: NZ_CP035385_1_2216473_2214236

14. L-Metanephrine:oxygen oxidoreductase (deaminating) (flavin-containing), EC 1.4.3.21, 1.4.3.4, 1.4.3.9
   H2O + O2 + L-Metanephrine => H2O2 + Methanamine + 3-Methoxy-4-hydroxyphenylglycolaldehyde  (cytosol)
   Genes: NZ_CP035385_1_2216473_2214236

15. 3-Hydroxykynurenamine:oxygen oxidoreductase(deaminating)(flavin-containing), EC 1.4.3.21, 1.4.3.4, 1.4.3.9
   O2 + 3-Hydroxykynurenamine => H2O2 + NH3 + Quinoline-4,8-diol  (cytosol)
   Genes: NZ_CP035385_1_2216473_2214236

16. 5-Hydroxykynurenamine:oxygen oxidoreductase(deaminating)(flavin-containing), EC 1.4.3.21, 1.4.3.4, 1.4.3.9
   O2 + 5-Hydroxykynurenamine => H2O2 + NH3 + Quinoline-4,6-diol  (cytosol)
   Genes: NZ_CP035385_1_2216473_2214236

17. didemethylcitalopram:oxygen oxidoreductase(deaminating)(flavin-containing), EC 1.4.3.21, 1.4.3.4, 1.4.3.9
   H2O + O2 + Didemethylcitalopram => H2O2 + NH3 + Citalopram aldehyde  (cytosol)
   Genes: NZ_CP035385_1_2216473_2214236

18. Citalopram:oxygen oxidoreductase(deaminating)(flavin-containing), EC 1.4.3.21, 1.4.3.4, 1.4.3.9
   H2O + O2 + Citalopram => H2O2 + Citalopram aldehyde + (CH3)2NH  (cytosol)
   Genes: NZ_CP035385_1_2216473_2214236

19. Demethylcitalopram:oxygen oxidoreductase(deaminating)(flavin-containing), EC 1.4.3.21, 1.4.3.4, 1.4.3.9
   H2O + O2 + Demethylcitalopram => H2O2 + Methanamine + Citalopram aldehyde  (cytosol)
   Genes: NZ_CP035385_1_2216473_2214236

Genes: NZ_CP035385_1_2216473_2214236, NZ_CP035385_1_1187031_1185580, NZ_CP035385_1_2208877_2210373, NZ_CP035385_1_2261572_2263008, NZ_CP035385_1_2338195_2339535, NZ_CP035385_1_2487353_2485905, NZ_CP035385_1_3870163_3868730, NZ_CP035385_1_4301126_4299681, NZ_CP035385_1_571701_573122, NZ_CP035385_1_590638_589175